Biotin metabolism in an organism or community that the file does not name
Subsystem of target_model_Cluster03_t1pks_t3pks_nrps (kaist-sbml/gem), a genome-scale metabolic model of an organism or community that the file does not name. It holds 4 reactions and 11 genes.

- NADPH + 3-Ketopimeloyl-[acp] + H+ <-> NADP+ + 3-Hydroxypimeloyl-[acp] in the cytoplasm. 3-hydroxypimeloyl-[acp]-methyl-ester:NADP+ oxidoreductase, encoded by SVEN_RS01640 or SVEN_RS06285 or SVEN_RS08185 or SVEN_RS07570 or SVEN_RS16775 or SVEN_RS11220 or SVEN_RS08225 or SVEN_RS07515 or SVEN_RS00540 or SVEN_RS29145.
- L-Alanine + H+ + pimeloyl-CoA(5-) <-> CoA + CO2 + 8-Amino-7-oxononanoate in the cytoplasm. 6-Carboxyhexanoyl-CoA:L-alanine C-carboxyhexanoyltransferase (decarboxylating), encoded by SVEN_RS02150.
- Pimeloyl-[acyl-carrier + L-Alanine + H+ <-> acyl carrier protein + CO2 + 8-Amino-7-oxononanoate in the cytoplasm. pimeloyl-[acyl-carrier protein]:L-alanine C-pimeloyltransferase (decarboxylating), encoded by SVEN_RS02150.
- 3-Ketoglutaryl-[acp] + H+ + NADPH <-> 3-Hydroxyglutaryl-[acp] + NADP+ in the cytoplasm. 3-hydroxyglutaryl-[acp]-methyl-ester:NADP+ oxidoreductase, encoded by SVEN_RS01640 or SVEN_RS06285 or SVEN_RS08185 or SVEN_RS07570 or SVEN_RS16775 or SVEN_RS11220 or SVEN_RS08225 or SVEN_RS07515 or SVEN_RS00540 or SVEN_RS29145.